One subsystem of Model Exported from COBRA Toolbox (emilpaulitz/PCM), a genome-scale metabolic model of Arabidopsis thaliana: 7 reactions and 8 genes.

1. galactosylglycerol galactohydrolase, EC 3.2.1.22
   H2O, water + 3-beta-D-Galactosyl-sn-glycerol → Glycerol + D-Galactose  (chloroplast)
   Note: Evidence and GPR from Uniprot or BRENDA

2. D-galactose 1-epimerase;, EC 5.1.3.3
   D-Galactose ⇌ alpha-D-Galactose  (chloroplast)
   Genes: unknown gene
   Note: Unclear enzyme, but required to connect metabolism

3. ATP:alpha-D-galactose 1-phosphotransferase, EC 2.7.1.6
   Adenosine 5-triphosphate + H+, proton + alpha-D-Galactose ⇌ Adenosine 5-diphosphate + alpha-D-Galactose 1-phosphate  (chloroplast)
   Genes: Potri.008G102800 or Potri.010G148100
   Note: Evidence and GPR from Uniprot or BRENDA

4. UDP-glucose:alpha-D-galactose-1-phosphate uridylyltransferase, EC 2.7.7.12
   UDP-Glucose + alpha-D-Galactose 1-phosphate ⇌ UDP-alpha-D-galactose + 2 H+, proton + Glucose 1-phosphate  (chloroplast)
   Note: Evidence and GPR from Uniprot or BRENDA

5. UTP:alpha-D-galactose-1-phosphate uridylyltransferase, EC 2.7.7.10, 2.7.7.64
   Uridine triphosphate + alpha-D-Galactose 1-phosphate ⇌ Diphosphate, Pyrophosphate + UDP-alpha-D-galactose + H+, proton  (chloroplast)
   Genes: Potri.002G077400 or Potri.005G183200 or Potri.019G034400 or Potri.006G233200
   Note: Evidence and GPR from Uniprot or BRENDA

6. alpha-D-Glucose 1-phosphate 1,6-phosphomutase, EC 5.4.2.2
   2 H+, proton + Glucose 1-phosphate ⇌ alpha-D-Glucose 6-phosphate  (chloroplast)
   Genes: LOC117933642 or lcl_NC_048446.1_prot_XP_034711006.1_745

7. sucrose glucohydrolase, EC 3.2.1.10, 3.2.1.20, 3.2.1.26, 3.2.1.48
   H2O, water + Sucrose → Glucose + D-Fructose  (chloroplast)
   Note: Evidence and GPR from Uniprot or BRENDA

Subsystem: Galactose metabolism